One subsystem of AGORA2 Streptococcus pneumoniae SPN021198, a genome-scale metabolic model of Streptococcus pneumoniae SPN021198, version 2.01: 4 reactions and 4 genes.

- Adenine + 5-Phospho-alpha-D-ribose 1-diphosphate → AMP + Diphosphate in the cytosol. Adenine Phosphoribosyltransferase (EC 2.4.2.7, 2.4.2.8), encoded by SPN021198_RS02870.
- Guanine + 5-Phospho-alpha-D-ribose 1-diphosphate → GMP + Diphosphate in the cytosol. Guanine Phosphoribosyltransferase (EC 2.4.2.22, 2.4.2.7, 2.4.2.8), encoded by SPN021198_RS10250.
- Hypoxanthine + 5-Phospho-alpha-D-ribose 1-diphosphate → IMP + Diphosphate in the cytosol. Hypoxanthine Phosphoribosyltransferase (Hypoxanthine) (EC 2.4.2.8), encoded by SPN021198_RS10250.
- 5-Phospho-alpha-D-ribose 1-diphosphate + uracil → Diphosphate + UMP in the cytosol. uracil phosphoribosyltransferase (EC 2.4.2.9), encoded by SPN021198_RS04195 and (SPN021198_RS04195 or SPN021198_RS06735).

Subsystem: Nucleotide salvage pathway